AGORA 1.03 Corynebacterium tuberculostearicum SK141: Fructose and mannose metabolism
Organism: Corynebacterium tuberculostearicum SK141
10 reactions and 9 genes.

1. Fucokinase (FK), EC 2.7.1.52
   ATP + L-fucose -> ADP + L-Fucose 1-phosphate + proton  (cytosol)
   Genes: g.2253.peg.477

2. Hexokinase (D-Mannose:ATP) (HEX4), EC 2.7.1.1, 2.7.1.7
   ATP + D-Mannose -> ADP + proton + D-Mannose 6-phosphate  (cytosol)

3. Mannose-6-Phosphate Isomerase (MAN6PI), EC 5.3.1.8
   D-Mannose 6-phosphate <-> D-Fructose 6-phosphate  (cytosol)
   Genes: g.2253.peg.405

4. Phosphomannomutase (PMANM), EC 5.4.2.8
   D-Mannose 1-phosphate <-> D-Mannose 6-phosphate  (cytosol)
   Genes: g.2253.peg.22

5. mannose-1-phosphate guanylyltransferase (MAN1PT), EC 2.7.7.13
   GTP + proton + D-Mannose 1-phosphate -> GDP-alpha-D-mannose(2-) + Diphosphate  (cytosol)
   Genes: g.2253.peg.463 or g.2253.peg.463

6. xylose isomerase (XYLI2), EC 5.3.1.5
   D-glucose <-> D-Fructose  (cytosol)
   Genes: g.2253.peg.396

7. Hexokinase (D-Fructose:ATP) (HEX7), EC 2.7.1.1, 2.7.1.4
   ATP + D-Fructose -> ADP + D-Fructose 6-phosphate + proton  (cytosol)
   Genes: g.2253.peg.278

8. Ketohexokinase (KHK), EC 2.7.1.3
   ATP + D-Fructose -> ADP + D-Fructose 1-phosphate + proton  (cytosol)
   Genes: g.2253.peg.1792

9. D-Fructose 1-Phosphate D-Glyceraldehyde-3-Phosphate-Lyase (FBA2), EC 4.1.2.13
   D-Fructose 1-phosphate <-> Dihydroxyacetone phosphate + D-Glyceraldehyde  (cytosol)
   Genes: g.2253.peg.914

10. Triokinase (TRIOK), EC 2.7.1.28
   ATP + D-Glyceraldehyde -> ADP + Glyceraldehyde 3-phosphate + proton  (cytosol)
   Genes: g.2253.peg.877